One subsystem of bin25.mdl (vicru93/Community-scale-metabolic-modelling-in-AD), a genome-scale metabolic model of an organism or community that the file does not name: 19 reactions and 45 genes.
The model file names no subsystems; reactions are grouped by the subsystem or pathway that their identifiers have in BiGG, VMH, KEGG or MetaCyc, so a group may be only a fragment of its pathway.

- Phosphoenolpyruvate [cytosol] + D-Fructose [extracellular space] <-> Pyruvate [cytosol] + D-fructose-1-phosphate [cytosol]. D-fructose transport via PEP:Pyr PTS, encoded by bin25_IDBA_re-assembly_contigs.fa_assembly.RAST.CDS.1036 and bin25_IDBA_re-assembly_contigs.fa_assembly.RAST.CDS.1063 and bin25_IDBA_re-assembly_contigs.fa_assembly.RAST.CDS.1063_mRNA. MetaNetX MNXR138359.
- Phosphoenolpyruvate [cytosol] + D-Mannitol [extracellular space] <-> Pyruvate [cytosol] + D-mannitol-1-phosphate [cytosol]. mannitol transport via PEP:Pyr PTS, encoded by bin25_IDBA_re-assembly_contigs.fa_assembly.RAST.CDS.1063 and bin25_IDBA_re-assembly_contigs.fa_assembly.RAST.CDS.1063_mRNA. MetaNetX MNXR101677.
- Phosphoenolpyruvate [cytosol] + Maltose [extracellular space] <-> Pyruvate [cytosol] + maltose-6-phosphate [cytosol]. maltose transport via PEP:Pyr PTS, encoded by bin25_IDBA_re-assembly_contigs.fa_assembly.RAST.CDS.1063 and bin25_IDBA_re-assembly_contigs.fa_assembly.RAST.CDS.1460 and bin25_IDBA_re-assembly_contigs.fa_assembly.RAST.CDS.1063_mRNA and bin25_IDBA_re-assembly_contigs.fa_assembly.RAST.CDS.816 and bin25_IDBA_re-assembly_contigs.fa_assembly.RAST.CDS.1702. MetaNetX MNXR101363.
- Phosphoenolpyruvate [cytosol] + Sucrose [extracellular space] <-> Pyruvate [cytosol] + 6-Phosphosucrose [cytosol]. sucrose transport via PEP:Pyr PTS, encoded by bin25_IDBA_re-assembly_contigs.fa_assembly.RAST.CDS.1063 and bin25_IDBA_re-assembly_contigs.fa_assembly.RAST.CDS.1494 and bin25_IDBA_re-assembly_contigs.fa_assembly.RAST.CDS.838 and bin25_IDBA_re-assembly_contigs.fa_assembly.RAST.CDS.1063_mRNA and bin25_IDBA_re-assembly_contigs.fa_assembly.RAST.CDS.1563. MetaNetX MNXR104643.
- Phosphoenolpyruvate [cytosol] + Dulcose [extracellular space] <-> Pyruvate [cytosol] + Galactitol 1-phosphate [cytosol]. Galactitol transport via PEP:Pyr PTS, encoded by bin25_IDBA_re-assembly_contigs.fa_assembly.RAST.CDS.1063 and bin25_IDBA_re-assembly_contigs.fa_assembly.RAST.CDS.1063_mRNA. MetaNetX MNXR100018.
- Phosphoenolpyruvate [cytosol] + Ursin [extracellular space] <-> Pyruvate [cytosol] + Arbutin-6P [cytosol]. arbutin transport via PEP:Pyr PTS, encoded by bin25_IDBA_re-assembly_contigs.fa_assembly.RAST.CDS.1063 and bin25_IDBA_re-assembly_contigs.fa_assembly.RAST.CDS.1063_mRNA. MetaNetX MNXR95932.
- Phosphoenolpyruvate [cytosol] + D-Mannose [extracellular space] <-> Pyruvate [cytosol] + D-mannose-6-phosphate [cytosol]. D-mannose transport via PEP:Pyr PTS, encoded by bin25_IDBA_re-assembly_contigs.fa_assembly.RAST.CDS.1262_mRNA and bin25_IDBA_re-assembly_contigs.fa_assembly.RAST.CDS.1063 and bin25_IDBA_re-assembly_contigs.fa_assembly.RAST.CDS.1504_mRNA and bin25_IDBA_re-assembly_contigs.fa_assembly.RAST.CDS.1063_mRNA and bin25_IDBA_re-assembly_contigs.fa_assembly.RAST.CDS.1504 and bin25_IDBA_re-assembly_contigs.fa_assembly.RAST.CDS.800 and bin25_IDBA_re-assembly_contigs.fa_assembly.RAST.CDS.800_mRNA and bin25_IDBA_re-assembly_contigs.fa_assembly.RAST.CDS.1505_mRNA and bin25_IDBA_re-assembly_contigs.fa_assembly.RAST.CDS.1262 and bin25_IDBA_re-assembly_contigs.fa_assembly.RAST.CDS.1505. MetaNetX MNXR138580.
- Phosphoenolpyruvate [cytosol] + CELB [extracellular space] <-> Pyruvate [cytosol] + cellobiose 6-phoshate [cytosol]. cellobiose transport via PEP:Pyr PTS, encoded by bin25_IDBA_re-assembly_contigs.fa_assembly.RAST.CDS.1434 and bin25_IDBA_re-assembly_contigs.fa_assembly.RAST.CDS.1434_mRNA and bin25_IDBA_re-assembly_contigs.fa_assembly.RAST.CDS.1110_mRNA and bin25_IDBA_re-assembly_contigs.fa_assembly.RAST.CDS.505_mRNA and bin25_IDBA_re-assembly_contigs.fa_assembly.RAST.CDS.1109 and bin25_IDBA_re-assembly_contigs.fa_assembly.RAST.CDS.1110 and bin25_IDBA_re-assembly_contigs.fa_assembly.RAST.CDS.505. MetaNetX MNXR142136.
- H2O [cytosol] + ATP [cytosol] + Maltose [extracellular space] -> ADP [cytosol] + Phosphate [cytosol] + H+ [cytosol] + Maltose [cytosol]. Maltose-ABC transport (EC 3.6.3.19, 3.6.3.18), encoded by (bin25_IDBA_re-assembly_contigs.fa_assembly.RAST.CDS.1558 and bin25_IDBA_re-assembly_contigs.fa_assembly.RAST.CDS.1558_mRNA) or (bin25_IDBA_re-assembly_contigs.fa_assembly.RAST.CDS.949_mRNA and bin25_IDBA_re-assembly_contigs.fa_assembly.RAST.CDS.1457_mRNA and bin25_IDBA_re-assembly_contigs.fa_assembly.RAST.CDS.1457 and bin25_IDBA_re-assembly_contigs.fa_assembly.RAST.CDS.949).
- H2O [cytosol] + ATP [cytosol] + BET [extracellular space] -> ADP [cytosol] + Phosphate [cytosol] + H+ [cytosol] + BET [cytosol]. Glycine betaine transport via ABC system (EC 3.A.1.12.-), encoded by bin25_IDBA_re-assembly_contigs.fa_assembly.RAST.CDS.1303 and bin25_IDBA_re-assembly_contigs.fa_assembly.RAST.CDS.1575_mRNA and bin25_IDBA_re-assembly_contigs.fa_assembly.RAST.CDS.1445_mRNA and bin25_IDBA_re-assembly_contigs.fa_assembly.RAST.CDS.1575 and bin25_IDBA_re-assembly_contigs.fa_assembly.RAST.CDS.1445 and bin25_IDBA_re-assembly_contigs.fa_assembly.RAST.CDS.1839 and bin25_IDBA_re-assembly_contigs.fa_assembly.RAST.CDS.1204. MetaNetX MNXR100314.
- H2O [cytosol] + ATP [cytosol] + L-Proline [extracellular space] -> ADP [cytosol] + Phosphate [cytosol] + H+ [cytosol] + L-Proline [cytosol]. nonpolar-amino-acid-transporting ATPase (EC 3.6.3.22), encoded by bin25_IDBA_re-assembly_contigs.fa_assembly.RAST.CDS.1204 and bin25_IDBA_re-assembly_contigs.fa_assembly.RAST.CDS.1303. MetaNetX MNXR103210.
- Mn2+ [extracellular space] + H+ [extracellular space] -> Mn2+ [cytosol] + H+ [cytosol]. manganese transport in via proton symport (EC 2.A.55.-.-), encoded by bin25_IDBA_re-assembly_contigs.fa_assembly.RAST.CDS.371_mRNA and bin25_IDBA_re-assembly_contigs.fa_assembly.RAST.CDS.371. MetaNetX MNXR101681.
- H2O [cytosol] + ATP [cytosol] + D-Ribose [extracellular space] -> ADP [cytosol] + Phosphate [cytosol] + H+ [cytosol] + D-Ribose [cytosol]. monosaccharide-transporting ATPase (EC 3.6.3.17), encoded by bin25_IDBA_re-assembly_contigs.fa_assembly.RAST.CDS.1805 and bin25_IDBA_re-assembly_contigs.fa_assembly.RAST.CDS.1806 and bin25_IDBA_re-assembly_contigs.fa_assembly.RAST.CDS.1806_mRNA and bin25_IDBA_re-assembly_contigs.fa_assembly.RAST.CDS.1805_mRNA. MetaNetX MNXR104034.
- H2O [cytosol] + ATP [cytosol] + crotonobetaine [extracellular space] -> ADP [cytosol] + Phosphate [cytosol] + H+ [cytosol] + crotonobetaine [cytosol]. Crotono-betaine ABC transport, encoded by bin25_IDBA_re-assembly_contigs.fa_assembly.RAST.CDS.1575_mRNA and bin25_IDBA_re-assembly_contigs.fa_assembly.RAST.CDS.1445_mRNA and bin25_IDBA_re-assembly_contigs.fa_assembly.RAST.CDS.1575 and bin25_IDBA_re-assembly_contigs.fa_assembly.RAST.CDS.1445 and bin25_IDBA_re-assembly_contigs.fa_assembly.RAST.CDS.1839. MetaNetX MNXR138185.
- H2O [cytosol] + ATP [cytosol] + L-Glutamine [extracellular space] -> ADP [cytosol] + Phosphate [cytosol] + L-Glutamine [cytosol] + H+ [cytosol]. ATP phosphohydrolase (polar-amino-acid-importing) (EC 7.4.2.1, 3.6.3.21), encoded by bin25_IDBA_re-assembly_contigs.fa_assembly.RAST.CDS.1970 and bin25_IDBA_re-assembly_contigs.fa_assembly.RAST.CDS.1970_mRNA. MetaNetX MNXR100258.
- Acetate [extracellular space] + H+ [extracellular space] <-> Acetate [cytosol] + H+ [cytosol]. acetate reversible transport via proton symport (EC 2.A.1.13.-), no gene assigned. MetaNetX MNXR95429.
- H2 [cytosol] <-> H2 [extracellular space]. hydrogen transport via diffusion (extracellular to periplasm), no gene assigned. MetaNetX MNXR100495.
- H2S [cytosol] <-> H2S [extracellular space]. h2s transport (periplasm), no gene assigned. MetaNetX MNXR100494.
- H+ [extracellular space] + L-Tyrosine [extracellular space] -> H+ [cytosol] + L-Tyrosine [cytosol]. TYRt6 (EC 2.A.3.1.-), no gene assigned. MetaNetX MNXR105003.

Genes: bin25_IDBA_re-assembly_contigs.fa_assembly.RAST.CDS.1036, bin25_IDBA_re-assembly_contigs.fa_assembly.RAST.CDS.1063, bin25_IDBA_re-assembly_contigs.fa_assembly.RAST.CDS.1063_mRNA, bin25_IDBA_re-assembly_contigs.fa_assembly.RAST.CDS.1460, bin25_IDBA_re-assembly_contigs.fa_assembly.RAST.CDS.816, bin25_IDBA_re-assembly_contigs.fa_assembly.RAST.CDS.1702, bin25_IDBA_re-assembly_contigs.fa_assembly.RAST.CDS.1494, bin25_IDBA_re-assembly_contigs.fa_assembly.RAST.CDS.838, bin25_IDBA_re-assembly_contigs.fa_assembly.RAST.CDS.1563, bin25_IDBA_re-assembly_contigs.fa_assembly.RAST.CDS.1262_mRNA, bin25_IDBA_re-assembly_contigs.fa_assembly.RAST.CDS.1504_mRNA, bin25_IDBA_re-assembly_contigs.fa_assembly.RAST.CDS.1504, bin25_IDBA_re-assembly_contigs.fa_assembly.RAST.CDS.800, bin25_IDBA_re-assembly_contigs.fa_assembly.RAST.CDS.800_mRNA, bin25_IDBA_re-assembly_contigs.fa_assembly.RAST.CDS.1505_mRNA, bin25_IDBA_re-assembly_contigs.fa_assembly.RAST.CDS.1262, bin25_IDBA_re-assembly_contigs.fa_assembly.RAST.CDS.1505, bin25_IDBA_re-assembly_contigs.fa_assembly.RAST.CDS.1558, bin25_IDBA_re-assembly_contigs.fa_assembly.RAST.CDS.1558_mRNA, bin25_IDBA_re-assembly_contigs.fa_assembly.RAST.CDS.949_mRNA, bin25_IDBA_re-assembly_contigs.fa_assembly.RAST.CDS.1457_mRNA, bin25_IDBA_re-assembly_contigs.fa_assembly.RAST.CDS.1457, bin25_IDBA_re-assembly_contigs.fa_assembly.RAST.CDS.949, bin25_IDBA_re-assembly_contigs.fa_assembly.RAST.CDS.1303, bin25_IDBA_re-assembly_contigs.fa_assembly.RAST.CDS.1575_mRNA, bin25_IDBA_re-assembly_contigs.fa_assembly.RAST.CDS.1445_mRNA, bin25_IDBA_re-assembly_contigs.fa_assembly.RAST.CDS.1575, bin25_IDBA_re-assembly_contigs.fa_assembly.RAST.CDS.1445, bin25_IDBA_re-assembly_contigs.fa_assembly.RAST.CDS.1839, bin25_IDBA_re-assembly_contigs.fa_assembly.RAST.CDS.1204, bin25_IDBA_re-assembly_contigs.fa_assembly.RAST.CDS.371_mRNA, bin25_IDBA_re-assembly_contigs.fa_assembly.RAST.CDS.371, bin25_IDBA_re-assembly_contigs.fa_assembly.RAST.CDS.1805, bin25_IDBA_re-assembly_contigs.fa_assembly.RAST.CDS.1806, bin25_IDBA_re-assembly_contigs.fa_assembly.RAST.CDS.1806_mRNA, bin25_IDBA_re-assembly_contigs.fa_assembly.RAST.CDS.1805_mRNA, bin25_IDBA_re-assembly_contigs.fa_assembly.RAST.CDS.1970, bin25_IDBA_re-assembly_contigs.fa_assembly.RAST.CDS.1970_mRNA, bin25_IDBA_re-assembly_contigs.fa_assembly.RAST.CDS.1434, bin25_IDBA_re-assembly_contigs.fa_assembly.RAST.CDS.1434_mRNA, bin25_IDBA_re-assembly_contigs.fa_assembly.RAST.CDS.1110_mRNA, bin25_IDBA_re-assembly_contigs.fa_assembly.RAST.CDS.505_mRNA, bin25_IDBA_re-assembly_contigs.fa_assembly.RAST.CDS.1109, bin25_IDBA_re-assembly_contigs.fa_assembly.RAST.CDS.1110, bin25_IDBA_re-assembly_contigs.fa_assembly.RAST.CDS.505

Subsystem: Transport, Inner Membrane